AGORA2 Staphylococcus aureus subsp aureus MW2, a genome-scale metabolic model of Staphylococcus aureus subsp aureus MW2: subsystems with one or two reactions

1. Salicylate hydroxylase (EC 1.14.13.1)
   1-Hydroxy-2-naphthoate + 2 H+ + NADH + O2 -> 1,2-Naphthalenediol + CO2 + H2O + NAD+  (cytosol)
   Genes: MW_RS12080
2. salicylate,NADH:oxygen oxidoreductase (1-hydroxylating, decarboxylating), EC 1.14.13.1
   H+ + NADH + O2 + Salicylic acid, o-Hydroxybenzoic acid -> Catechol + CO2 + H2O + NAD+  (cytosol)
   Genes: MW_RS12080
Subsystem: Polycyclic aromatic hydrocarbon degradation

1. 4-oxalocrotonate tautomerase, EC 5.3.2.6
   2-Hydroxymuconate <-> 4-Oxalocrotonate  (cytosol)
   Genes: MW_RS06715
Subsystem: Benzoate degradation

1. 4-Nitrophenyl phosphate phosphohydrolase, EC 3.1.3.1, 3.1.3.2, 3.1.3.41
   4-nitrophenyl phosphate(2-) + H2O -> H+ + phosphate + 4-Hydroxynitrobenzene, p-Nitrophenol  (cytosol)
   Genes: MW_RS13835
2. Acylamide aminohydrolase, EC 3.5.1.4
   Benzamide + H2O -> benzoate + Ammonium  (cytosol)
   Genes: MW_RS10650
Subsystem: Aminobenzoate degradation

1. D-arabino-3-Hexulose 6-phosphate formaldehyde-lyase, EC 4.1.2.43
   formaldehyde + D-ribulose 5-phosphate(2-) <-> D-arabino-6-Phospho-hex-3-ulose  (cytosol)
   Genes: MW_RS02885
2. 6-phospho-3-hexuloisomerase, EC 5.3.1.27
   D-arabino-6-Phospho-hex-3-ulose <-> D-Fructose 6-phosphate  (cytosol)
   Genes: MW_RS02890
Subsystem: Methane metabolism

1. Cytochrome Cbb3 oxidase (Ubiquinol), EC 1.10.3.10
   4 H+ [cytosol] + 0.5 O2 [cytosol] + Ubiquinol-8 [cytosol] -> H2O [cytosol] + 4 H+ [extracellular space] + Ubiquinone-8 [cytosol]
   Genes: 196620.5.986_10.peg or 196620.5.987_9.peg or 196620.5.988_11.peg or 196620.5.989_12.peg
2. Inorganic Diphosphatase, EC 3.6.1.1
   H2O + Diphosphate -> H+ + 2 phosphate  (cytosol)
   Genes: MW_RS10140
Subsystem: Oxidative phosphorylation

1. glutamyl-tRNA reductase, EC 1.2.1.70
   L-Glutamyl-tRNA(Glu) + H+ + NADPH -> L-Glutamate 1-semialdehyde + NADP+ + tRNA (Glu)  (cytosol)
   Genes: MW_RS08615
2. Glutamyl-tRNA synthetase, EC 6.1.1.17
   ATP + L-glutamate + tRNA (Glu) -> AMP + L-Glutamyl-tRNA(Glu) + Diphosphate  (cytosol)
   Genes: MW_RS02675
Subsystem: tRNA Charging

1. Carboxylic Acid Dissociation, EC 4.2.1.1
   CO2 + H2O <-> H+ + Bicarbonate  (cytosol)
Subsystem: Miscellaneous

1. Cystathionine Gamma-Lyase, EC 4.4.1.1
   H2O + selenomethionine <-> 2-Oxobutanoate + Methaneselenol + Ammonium  (cytosol)
   Genes: 196620.5.443.peg
Subsystem: Selenoamino acid metabolism

1. isochorismatase, EC 3.3.2.1
   H2O + Isochorismate -> 2,3-Dihydro-2,3-dihydroxybenzoate + Pyruvate  (cytosol)
   Genes: MW_RS13930
Subsystem: Biosynthesis of siderophore group nonribosomal peptides

1. nitric oxide dioxygenase, EC 1.14.12.17
   NADH + 2 Nitric oxide + 2 O2 -> H+ + NAD+ + 2 Nitrate  (cytosol)
   Genes: 196620.5.232_87.peg
2. nitric oxide dioxygenase, EC 1.14.12.17
   NADPH + 2 Nitric oxide + 2 O2 -> H+ + NADP+ + 2 Nitrate  (cytosol)
   Genes: 196620.5.232_87.peg
Subsystem: Nitrogen metabolism

1. RE1944, EC 2.3.1.65
   ATP + Lipoate <-> lipoyl-AMP(1-) + Diphosphate  (cytosol)
   Genes: MW_RS04885 or MW_RS01605
Subsystem: Lipoate metabolism

1. sulfite reductase (NADPH2), EC 1.8.1.2
   5 H+ + 3 NADPH + Sulfite -> 3 H2O + Hydrogen sulfide + 3 NADP+  (cytosol)
   Genes: 196620.5.2624_15.peg or 196620.5.2625_15.peg
2. Thioredoxin reductase (EC 1.8.1.9)
   H+ + NADPH + Oxidized thioredoxin <-> NADP+ + Reduced thioredoxin  (cytosol)
   Genes: MW_RS12430 or MW_RS03955 or MW_RS07350
Subsystem: Sulfur metabolism

1. Peptide-methionine thioredoxin-disulfide S-oxidoreductase
   H2O + Peptide-L-methionine + Oxidized thioredoxin <-> Peptide-L-methionine (R)-S-oxide + Reduced thioredoxin  (cytosol)
   Genes: MW_RS07050
Subsystem: Others